2015_12_10_model (marichards/methanococcus): NAD/NADP Cofactor Biosynthesis
Organism: an organism or community that the file does not name
9 reactions and 6 genes.

reaction | equation | compartment | EC | gene rule | PMID
rxn02988[c0]: quinolinate synthase | Iminoaspartate + Glycerone-phosphate -> H+ + 2 H2O + Phosphate + Quinolinate | cytosol | 2.5.1.72 | mmp1242 | -
rxn02402[c0]: Nicotinate-nucleotide:pyrophosphate phosphoribosyltransferase | 2 H+ + Quinolinate + PRPP -> CO2 + PPi + Nicotinate ribonucleotide | cytosol | 2.4.2.19 | mmp0877 | -
rxn02155[c0]: ATP:nicotinamide-nucleotide adenylyltransferase | ATP + Nicotinate ribonucleotide -> PPi + Deamido-NAD | cytosol | 2.7.7.1, 2.7.7.18 | - | -
rxn00138[c0]: Deamino-NAD+:ammonia ligase (AMP-forming) | ATP + NH3 + Deamido-NAD -> NAD + PPi + AMP | cytosol | 6.3.1.5 | mmp1349 | -
rxn10060[c0]: NAD kinase (dTTP) | NAD + TTP <-> NADP + dTDP | cytosol | 2.7.1.23 | mmp1489 | -
rxn00775[c0]: ADPribose ribophosphohydrolase | H2O + ADPribose -> ribose-5-phosphate + AMP | cytosol | 3.6.1.13 | mmp0339 | -
rxn00105[c0]: ATP:nicotinamide-nucleotide adenylyltransferase | ATP + Nicotinamide ribonucleotide <-> NAD + PPi | cytosol | 2.7.7.1, 2.7.7.18 | mmp1578 | -
rxn00077[c0]: ATP:NAD+ 2'-phosphotransferase | NAD + ATP <-> NADP + ADP | cytosol | 2.7.1.23 | mmp1489 | -
rxn01265[c0]: Nicotinate D-ribonucleotide:pyrophosphate phosphoribosyltransferase | H+ + Niacin + PRPP -> PPi + Nicotinate ribonucleotide | cytosol | 2.4.2.11 | - | -